Cysteine Metabolism in an organism or community that the file does not name
Subsystem of E. coli iJR904 (bioasp/meneco-pp), a genome-scale metabolic model of an organism or community that the file does not name. It holds 7 reactions.
The model file names no subsystems; reactions are grouped by the subsystem or pathway that their identifiers have in BiGG, VMH, KEGG or MetaCyc, so a group may be only a fragment of its pathway.

1. Adenylyl-sulfate kinase (ADSK), EC 2.7.1.25
   Adenosine 5'-phosphosulfate + ATP C10H12N5O13P3 → ADP C10H12N5O10P2 + H+ + 3'-Phosphoadenylyl sulfate  (cytosol)

2. Phosphoadenylyl-sulfate reductase (thioredoxin) (PAPSR), EC 1.8.4.8
   3'-Phosphoadenylyl sulfate + Reduced thioredoxin → Sulfite + 2 H+ + Oxidized thioredoxin + Adenosine 3',5'-bisphosphate  (cytosol)

3. 3',5'-bisphosphate nucleotidase (BPNT), EC 3.1.3.7, 3.1.3.97
   H2O + Adenosine 3',5'-bisphosphate → Phosphate + AMP C10H12N5O7P  (cytosol)

4. Alanyl aminopeptidase (cys-gly) (AMPTASECG), EC 3.4.11.1, 3.4.11.2, 3.4.11.23
   Cys Gly C5H10N2O3S + H2O → cys-L + Glycine  (cytosol)

5. Cysteine Desulfhydrase (CYSDS), EC 4.4.1.1, 4.4.1.28, 4.4.1.8
   cys-L + H2O → Pyruvate + Hydrogen sulfide + Ammonium  (cytosol)

6. Cysteine synthase (CYSS), EC 2.5.1.47, 2.5.1.65
   O-Acetyl-L-serine + Hydrogen sulfide → Acetate + H+ + cys-L  (cytosol)

7. Serine O-acetyltransferase (SERAT), EC 2.3.1.30
   Acetyl-CoA + ser-L ⇌ O-Acetyl-L-serine + CoA  (cytosol)